Sulfur metabolism in an organism or community that the file does not name
Subsystem of Model Exported from COBRA Toolbox (emilpaulitz/PCM), a genome-scale metabolic model of an organism or community that the file does not name. It holds 4 reactions and 2 genes.

1. O3-acetyl-L-serine:hydrogen-sulfide 2-amino-2-carboxyethyltransferase; (R00897), EC 2.5.1.47
   O-Acetyl-L-serine + Hydrosulfide => Acetate + Cysteine  (chloroplast)
   Genes: ATTul_0_2G42500

2. ATP:adenylylsulfate 3'-phosphotransferase (R00509)
   Adenosine 5-triphosphate + 3 H+, proton + Adenosine 5-phosphosulfate => Adenosine 5-diphosphate + 3'-Phosphoadenylyl sulfate  (chloroplast)
   Genes: ATTul_0_2G15740
   Note: Imported from aragem model, gpr from Uniprot

3. succinyl-CoA:L-homoserine O-succinyltransferase (R01777)
   Succinyl-CoA + Homoserine => 4 H+, proton + O-Succinyl-L-homoserine + CoA  (chloroplast)

4. succinyl-CoA:L-homoserine O-succinyltransferase (reversible) (R01777_REV)
   4 H+, proton + O-Succinyl-L-homoserine + CoA => Succinyl-CoA + Homoserine  (chloroplast)

Genes: ATTul_0_2G15740, ATTul_0_2G42500